Iron uptake and metabolism in an organism or community that the file does not name
Subsystem of SRR9220417.asm1 (Gibbons-Lab/2021_microbiome_course_data), a genome-scale metabolic model of an organism or community that the file does not name. It holds 4 reactions and 1 gene.
The model file names no subsystems; reactions are grouped by the subsystem or pathway that their identifiers have in BiGG, VMH, KEGG or MetaCyc, so a group may be only a fragment of its pathway.

1. Ferrypioverdine  Pputida specific  Ton dependent transport (FE3PYOVD2tonex)
   Ferrypyoverdine P putida KT2440 specific [extracellular space] + H+ [periplasm] -> Ferrypyoverdine P putida KT2440 specific [periplasm] + H+ [cytosol]

2. Ferrypyoverdine  dissociation reduction  Pputida specific (FE3PYOVDDR2)
   2 Ferrypyoverdine P putida KT2440 specific + Reduced pyrroloquinoline-quinone <-> 2 Fe2+ + 2 H+ + Pyrroloquinoline-quinone + 2 Pyoverdine P putida specific  (periplasm)

3. Pyoverdine export system (PYOVD2tex)
   ATP [cytosol] + H2O [cytosol] + Pyoverdine P putida specific [periplasm] -> ADP [cytosol] + H+ [cytosol] + Phosphate [cytosol] + Pyoverdine P putida specific [extracellular space]
   Genes: k141_44_8

4. Ferripyoverdine complex formation  P putida KT2440 specific (FE3PYOVDL2)
   Iron (Fe3+) + Pyoverdine P putida specific <-> Ferrypyoverdine P putida KT2440 specific  (extracellular space)
   Genes: none (spontaneous)